One subsystem of Path2Models BMID000000140590, a genome-scale metabolic model of Methylobacterium extorquens (strain CM4 / NCIMB 13688): 3 reactions and 3 genes.
The model assigns no subsystems; reactions are grouped by the KEGG pathway of their KEGG reaction, so a group may be only a fragment of its pathway. Arrows are two-way because the pipeline did not curate directions.

1. Phosphonoacetate phosphonohydrolase, EC 3.11.1.2
   H2O + hydrogen phosphonatoacetate(2-) ⇌ H(+) + acetate + phosphate  (intracellular)
   Genes: Mchl_2270
   KEGG R00318

2. acetyl-CoA:demethylphosphinothricin N-acetyltransferase, EC 2.3.1.-
   H(+) + CoA + N-acetyl demethylphosphinothricin ⇌ acetyl-CoA(4-) + demethyl-phosphinothricin  (intracellular)
   Genes: Mchl_0955
   KEGG R08871

3. alpha-D-Ribose-1,2-cyclic-phosphate-5-phosphate + H2O <=> D-Ribose 1,5-bisphosphate, EC 3.1.4.55
   kegg_C20440 + H2O ⇌ alpha-D-ribose 1,5-bisphosphate  (intracellular)
   Genes: Mchl_4556
   KEGG R10205

Subsystem: Phosphonate and phosphinate metabolism